# Taurine and hypotaurine metabolism - Streptococcus salivarius 57.I
KEGG pathway stf00430
Organism: Streptococcus salivarius 57.I (Prokaryotes > Bacteria > Bacilli > Streptococcus)
Genes are placed on KEGG's reference pathway by orthology. The organism may not use every step.
Class: Metabolism > Metabolism of other amino acids

Phosphate acetyltransferase-acetate kinase pathway, acetyl-CoA => acetate (module M00579, complete in this genome):
1. Acetyl-CoA <=> Acetyl phosphate. Acetyl-CoA + Orthophosphate <=> CoA + Acetyl phosphate (R00230, EC 2.3.1.8). Catalysed by phosphate acetyltransferase: pta (Ssal_00621).
2. Acetyl phosphate <=> Acetate. ATP + Acetate <=> ADP + Acetyl phosphate (R00315, EC 2.7.2.1). Catalysed by acetate kinase: ackA (Ssal_00150).

Further reactions:
- L-Alanine <=> Pyruvate. L-Alanine + NAD+ + H2O <=> Pyruvate + Ammonia + NADH + H+ (R00396, EC 1.4.1.1). Catalysed by alanine dehydrogenase: ald (Ssal_01614).

Modules complete in this genome:
- Phosphate acetyltransferase-acetate kinase pathway, acetyl-CoA => acetate (M00579)
